Biosynthesis of cofactors - Labilithrix luteola (part 1 of 2)
KEGG pathway llu01240
Organism: Labilithrix luteola (Prokaryotes > Bacteria > Myxococcota > Labilithrix)
The steps and any description are KEGG's general ones. This genome's genes are matched to them by orthology.
Only part of this genome's gene assignments is listed here.
Class: Pathway map

[Tetrahydrofolate biosynthesis, GTP => THF (module M00126, complete in this genome)]
1) GTP => Formamidopyrimidine nucleoside triphosphate. GTP + H2O <=> Formamidopyrimidine nucleoside triphosphate (R00428, EC 3.5.4.16). Catalysed by GTP cyclohydrolase IA: AKJ09_04257.
2) Formamidopyrimidine nucleoside triphosphate => 2,5-Diaminopyrimidine nucleoside triphosphate. Formamidopyrimidine nucleoside triphosphate + H2O <=> 2,5-Diaminopyrimidine nucleoside triphosphate + Formate (R05046, EC 3.5.4.16). Catalysed by GTP cyclohydrolase IA: AKJ09_04257.
3) 2,5-Diaminopyrimidine nucleoside triphosphate <=> 2,5-Diamino-6-(5'-triphosphoryl-3',4'-trihydroxy-2'-oxopentyl)-amino-4-oxopyrimidine (R05048, EC 3.5.4.16). Catalysed by GTP cyclohydrolase IA: AKJ09_04257.
4) 2,5-Diamino-6-(5'-triphosphoryl-3',4'-trihydroxy-2'-oxopentyl)-amino-4-oxopyrimidine => 7,8-Dihydroneopterin 3'-triphosphate. 7,8-Dihydroneopterin 3'-triphosphate + H2O <=> 2,5-Diamino-6-(5'-triphosphoryl-3',4'-trihydroxy-2'-oxopentyl)-amino-4-oxopyrimidine (R04639, EC 3.5.4.16). Catalysed by GTP cyclohydrolase IA: AKJ09_04257.
5) 7,8-Dihydroneopterin 3'-triphosphate => Dihydroneopterin phosphate. Reaction R04638.
6) Dihydroneopterin phosphate => 7,8-Dihydroneopterin. Reaction R04621.
- Alternative to steps 5-6: 7,8-Dihydroneopterin 3'-triphosphate => 7,8-Dihydroneopterin. 7,8-Dihydroneopterin 3'-triphosphate + 3 H2O <=> 7,8-Dihydroneopterin + 3 Orthophosphate (R04620, EC 3.1.3.1). Catalysed by alkaline phosphatase: AKJ09_03217, AKJ09_03218; alkaline phosphatase D: AKJ09_04637, AKJ09_09812.
7) 7,8-Dihydroneopterin => 6-(Hydroxymethyl)-7,8-dihydropterin. 7,8-Dihydroneopterin <=> Glycolaldehyde + 6-(Hydroxymethyl)-7,8-dihydropterin (R03504, EC 4.1.2.25). Catalysed by 7,8-dihydroneopterin aldolase/epimerase/oxygenase: AKJ09_11346.
8) 6-(Hydroxymethyl)-7,8-dihydropterin => 6-Hydroxymethyl-7,8-dihydropterin diphosphate. ATP + 6-(Hydroxymethyl)-7,8-dihydropterin <=> AMP + 6-Hydroxymethyl-7,8-dihydropterin diphosphate (R03503, EC 2.7.6.3). Catalysed by 2-amino-4-hydroxy-6-hydroxymethyldihydropteridine diphosphokinase: AKJ09_00692.
9) From the product of step 7: 6-(Hydroxymethyl)-7,8-dihydropterin => Dihydropteroate. 6-(Hydroxymethyl)-7,8-dihydropterin + 4-Aminobenzoate <=> Dihydropteroate + H2O (R03066, EC 2.5.1.15). Catalysed by dihydropteroate synthase: AKJ09_04760.
10) From the product of step 8: 6-Hydroxymethyl-7,8-dihydropterin diphosphate => Dihydropteroate. 6-Hydroxymethyl-7,8-dihydropterin diphosphate + 4-Aminobenzoate <=> Diphosphate + Dihydropteroate (R03067, EC 2.5.1.15). Catalysed by dihydropteroate synthase: AKJ09_04760.
11) Dihydropteroate => Dihydrofolate. ATP + Dihydropteroate + L-Glutamate <=> ADP + Orthophosphate + Dihydrofolate (R02237, EC 6.3.2.12, 6.3.2.17). Catalysed by dihydrofolate synthase / folylpolyglutamate synthase: AKJ09_07793.
12) Dihydrofolate <=> Tetrahydrofolate. Tetrahydrofolate + NAD+ <=> Dihydrofolate + NADH + H+ (R00936, EC 1.5.1.3). Catalysed by dihydrofolate reductase: AKJ09_01289. Alternatively: Tetrahydrofolate + NADP+ <=> Dihydrofolate + NADPH + H+ (R00939, EC 1.5.1.3). Catalysed by dihydrofolate reductase: AKJ09_01289.

[NAD biosynthesis, aspartate => quinolinate => NAD (module M00115, complete in this genome)]
1) L-Aspartate => Iminoaspartate. L-Aspartate + Oxygen <=> Iminoaspartate + Hydrogen peroxide (R00481, EC 1.4.3.16). Catalysed by L-aspartate oxidase: AKJ09_08734.
2) Iminoaspartate => Quinolinate. Quinolinate + 2 H2O + Orthophosphate <=> Iminoaspartate + Glycerone phosphate (R04292, EC 2.5.1.72). Catalysed by quinolinate synthase: AKJ09_06428.
3) Quinolinate => Nicotinate D-ribonucleotide. Nicotinate D-ribonucleotide + Diphosphate + CO2 <=> Quinolinate + 5-Phospho-alpha-D-ribose 1-diphosphate (R03348, EC 2.4.2.19). Catalysed by nicotinate-nucleotide pyrophosphorylase (carboxylating): AKJ09_06351.
4) Nicotinate D-ribonucleotide => Deamino-NAD+. ATP + Nicotinate D-ribonucleotide <=> Diphosphate + Deamino-NAD+ (R03005, EC 2.7.7.18). Catalysed by nicotinate-nucleotide adenylyltransferase: AKJ09_02735.
5) Deamino-NAD+ => NAD+. ATP + Deamino-NAD+ + Ammonia <=> AMP + Diphosphate + NAD+ (R00189, EC 6.3.1.5). Catalysed by NAD+ synthase: AKJ09_04778. Alternatively: ATP + Deamino-NAD+ + L-Glutamine + H2O <=> AMP + Diphosphate + NAD+ + L-Glutamate (R00257, EC 6.3.5.1). Catalysed by NAD+ synthase (glutamine-hydrolysing): AKJ09_02787.

[Pyrimidine ribonucleotide biosynthesis, UMP => UDP/UTP,CDP/CTP (module M00052, complete in this genome)]
1) UMP <=> UDP. ATP + UMP <=> ADP + UDP (R00158, EC 2.7.4.22). Catalysed by uridylate kinase: AKJ09_03425.
2) UDP <=> UTP. ATP + UDP <=> ADP + UTP (R00156, EC 2.7.4.6). Catalysed by nucleoside-diphosphate kinase: AKJ09_10348.
3) UTP => CTP. ATP + UTP + Ammonia <=> ADP + Orthophosphate + CTP (R00571, EC 6.3.4.2). Catalysed by CTP synthase: AKJ09_00104. Alternatively: ATP + UTP + L-Glutamine + H2O <=> ADP + Orthophosphate + CTP + L-Glutamate (R00573, EC 6.3.4.2). Catalysed by CTP synthase: AKJ09_00104.
4) CTP <=> CDP. ATP + CDP <=> ADP + CTP (R00570, EC 2.7.4.6). Catalysed by nucleoside-diphosphate kinase: AKJ09_10348.

[Coenzyme A biosynthesis, pantothenate => CoA (module M00120, complete in this genome)]
1) Pantothenate => D-4'-Phosphopantothenate. ATP + Pantothenate <=> ADP + D-4'-Phosphopantothenate (R03018, EC 2.7.1.33). Catalysed by type III pantothenate kinase: AKJ09_03967.
2) D-4'-Phosphopantothenate => (R)-4'-Phosphopantothenoyl-L-cysteine. CTP + D-4'-Phosphopantothenate + L-Cysteine <=> CMP + Diphosphate + (R)-4'-Phosphopantothenoyl-L-cysteine (R04231, EC 6.3.2.5). Catalysed by phosphopantothenoylcysteine decarboxylase / phosphopantothenate---cysteine ligase: AKJ09_08699.
3) (R)-4'-Phosphopantothenoyl-L-cysteine => Pantetheine 4'-phosphate. (R)-4'-Phosphopantothenoyl-L-cysteine <=> Pantetheine 4'-phosphate + CO2 (R03269, EC 4.1.1.36). Catalysed by phosphopantothenoylcysteine decarboxylase / phosphopantothenate---cysteine ligase: AKJ09_08699.
4) Pantetheine 4'-phosphate => Dephospho-CoA. ATP + Pantetheine 4'-phosphate <=> Diphosphate + Dephospho-CoA (R03035, EC 2.7.7.3). Catalysed by pantetheine-phosphate adenylyltransferase: AKJ09_03252.
5) Dephospho-CoA => CoA. ATP + Dephospho-CoA <=> ADP + CoA (R00130, EC 2.7.1.24). Catalysed by dephospho-CoA kinase: AKJ09_08447.

[Biotin biosynthesis, pimeloyl-ACP/CoA => biotin (module M00123, complete in this genome)]
1) Pimeloyl-[acyl-carrier protein] => 8-Amino-7-oxononanoate. Pimeloyl-[acyl-carrier protein] + L-Alanine <=> 8-Amino-7-oxononanoate + Acyl-carrier protein + CO2 (R10124, EC 2.3.1.47). Catalysed by 8-amino-7-oxononanoate synthase: AKJ09_03436.
2) New starting compound: Pimeloyl-CoA => 8-Amino-7-oxononanoate. Pimeloyl-CoA + L-Alanine <=> 8-Amino-7-oxononanoate + CoA + CO2 (R03210, EC 2.3.1.47). Catalysed by 8-amino-7-oxononanoate synthase: AKJ09_03436.
3) 8-Amino-7-oxononanoate => 7,8-Diaminononanoate. S-Adenosyl-L-methionine + 8-Amino-7-oxononanoate <=> S-Adenosyl-4-methylthio-2-oxobutanoate + 7,8-Diaminononanoate (R03231, EC 2.6.1.62). Catalysed by adenosylmethionine---8-amino-7-oxononanoate aminotransferase: AKJ09_07055.
4) 7,8-Diaminononanoate => Dethiobiotin. ATP + 7,8-Diaminononanoate + CO2 <=> ADP + Orthophosphate + Dethiobiotin (R03182, EC 6.3.3.3). Catalysed by dethiobiotin synthetase: AKJ09_03437.
5) Dethiobiotin => Biotin. Dethiobiotin + Sulfur donor + 2 S-Adenosyl-L-methionine + 2 e- + 2 H+ <=> Biotin + 2 L-Methionine + 2 5'-Deoxyadenosine (R01078, EC 2.8.1.6). Catalysed by biotin synthase: AKJ09_08274.

[Molybdenum cofactor biosynthesis, GTP => molybdenum cofactor (module M00880, complete in this genome)]
1) GTP => (8S)-3',8-Cyclo-7,8-dihydroguanosine 5'-triphosphate. GTP + S-Adenosyl-L-methionine + Reduced acceptor <=> (8S)-3',8-Cyclo-7,8-dihydroguanosine 5'-triphosphate + 5'-Deoxyadenosine + L-Methionine + Acceptor (R09394, EC 4.1.99.22). Catalysed by GTP 3',8-cyclase: AKJ09_09904.
2) (8S)-3',8-Cyclo-7,8-dihydroguanosine 5'-triphosphate => Precursor Z. (8S)-3',8-Cyclo-7,8-dihydroguanosine 5'-triphosphate + H2O <=> Precursor Z + Diphosphate (R11372, EC 4.6.1.17). Catalysed by cyclic pyranopterin monophosphate synthase: AKJ09_09892.
3) Precursor Z => Molybdopterin. Precursor Z + 2 Thiocarboxy-[sulfur-carrier protein] <=> Molybdopterin + 2 Sulfur-carrier protein (R09395, EC 2.8.1.12). Catalysed by molybdopterin synthase catalytic subunit: AKJ09_09893.
4) Molybdopterin => Adenylated molybdopterin. ATP + Molybdopterin <=> Diphosphate + Adenylated molybdopterin (R09726, EC 2.7.7.75). Catalysed by molybdopterin adenylyltransferase: AKJ09_09902.
5) Adenylated molybdopterin => Molybdoenzyme molybdenum cofactor. Adenylated molybdopterin + Molybdate <=> Molybdoenzyme molybdenum cofactor + AMP + H2O (R09735, EC 2.10.1.1). Catalysed by molybdopterin molybdotransferase: AKJ09_09888.

[Adenine ribonucleotide biosynthesis, IMP => ADP,ATP (module M00049, complete in this genome)]
1) IMP => N6-(1,2-Dicarboxyethyl)-AMP. GTP + IMP + L-Aspartate <=> GDP + Orthophosphate + N6-(1,2-Dicarboxyethyl)-AMP (R01135, EC 6.3.4.4). Catalysed by adenylosuccinate synthase: AKJ09_09188.
2) N6-(1,2-Dicarboxyethyl)-AMP => AMP. N6-(1,2-Dicarboxyethyl)-AMP <=> Fumarate + AMP (R01083, EC 4.3.2.2). Catalysed by adenylosuccinate lyase: AKJ09_03017.
3) AMP => ADP. ATP + AMP <=> 2 ADP (R00127, EC 2.7.4.3). Catalysed by adenylate kinase: AKJ09_00194.
4) ADP => ATP. ATP + NDP <=> ADP + Nucleoside triphosphate (R00331, EC 2.7.4.6). Catalysed by nucleoside-diphosphate kinase: AKJ09_10348.

[C1-unit interconversion, prokaryotes (module M00140, complete in this genome)]
1) Tetrahydrofolate => 5,10-Methylenetetrahydrofolate. 5,10-Methylenetetrahydrofolate + Glycine + H2O <=> Tetrahydrofolate + L-Serine (R00945, EC 2.1.2.1). Catalysed by glycine hydroxymethyltransferase: AKJ09_05921.
2) 5,10-Methylenetetrahydrofolate <=> 5,10-Methenyltetrahydrofolate. 5,10-Methylenetetrahydrofolate + NADP+ <=> 5,10-Methenyltetrahydrofolate + NADPH (R01220, EC 1.5.1.5). Catalysed by methylenetetrahydrofolate dehydrogenase (NADP+) / methenyltetrahydrofolate cyclohydrolase: AKJ09_08646.
3) 5,10-Methenyltetrahydrofolate <=> 10-Formyltetrahydrofolate. 5,10-Methenyltetrahydrofolate + H2O <=> 10-Formyltetrahydrofolate + H+ (R01655, EC 3.5.4.9). Catalysed by methylenetetrahydrofolate dehydrogenase (NADP+) / methenyltetrahydrofolate cyclohydrolase: AKJ09_08646.
4) 10-Formyltetrahydrofolate => Tetrahydrofolate. Tetrahydrofolate + Formate + ATP <=> ADP + Orthophosphate + 10-Formyltetrahydrofolate (R00943, EC 6.3.4.3). Catalysed by formate--tetrahydrofolate ligase: AKJ09_02730.

[Lipoic acid biosynthesis, plants and bacteria, octanoyl-ACP => dihydrolipoyl-E2/H (module M00881, complete in this genome)]
1) Octanoyl-[acp] => [Lipoyl-carrier protein E2]-N6-octanoyl-L-lysine. Octanoyl-[acp] + Lipoyl-carrier protein E2 <=> [Lipoyl-carrier protein E2]-N6-octanoyl-L-lysine + Acyl-carrier protein (R12427, EC 2.3.1.181). Catalysed by lipoyl(octanoyl) transferase: AKJ09_10246.
2) [Lipoyl-carrier protein E2]-N6-octanoyl-L-lysine => Enzyme N6-(dihydrolipoyl)lysine. [Lipoyl-carrier protein E2]-N6-octanoyl-L-lysine + [Fe-S] cluster scaffold protein carrying a [4Fe-4S]2+ cluster + 2 S-Adenosyl-L-methionine + 2 Reduced [2Fe-2S] ferredoxin + 8 H+ <=> Enzyme N6-(dihydrolipoyl)lysine + [Fe-S] cluster scaffold protein + 2 Hydrogen sulfide + 4 Fe2+ + 2 L-Methionine + 2 5'-Deoxyadenosine + 2 Oxidized [2Fe-2S] ferredoxin (R12423, EC 2.8.1.8). Catalysed by lipoyl synthase: AKJ09_07878.
3) From the substrate of step 1: Octanoyl-[acp] => [Glycine cleavage system H]-N6-octanoyl-L-lysine. Octanoyl-[acp] + Glycine cleavage system H <=> [Glycine cleavage system H]-N6-octanoyl-L-lysine + Acyl-carrier protein (R12428, EC 2.3.1.181). Catalysed by lipoyl(octanoyl) transferase: AKJ09_10246.
4) [Glycine cleavage system H]-N6-octanoyl-L-lysine => Dihydrolipoylprotein. [Glycine cleavage system H]-N6-octanoyl-L-lysine + [Fe-S] cluster scaffold protein carrying a [4Fe-4S]2+ cluster + 2 S-Adenosyl-L-methionine + 2 Reduced [2Fe-2S] ferredoxin + 8 H+ <=> Dihydrolipoylprotein + [Fe-S] cluster scaffold protein + 2 Hydrogen sulfide + 4 Fe2+ + 2 L-Methionine + 2 5'-Deoxyadenosine + 2 Oxidized [2Fe-2S] ferredoxin (R12424, EC 2.8.1.8). Catalysed by lipoyl synthase: AKJ09_07878.

[Glutathione biosynthesis, glutamate => glutathione (module M00118, complete in this genome)]
1) L-Glutamate => gamma-L-Glutamyl-L-cysteine. ATP + L-Glutamate + L-Cysteine <=> ADP + Orthophosphate + gamma-L-Glutamyl-L-cysteine (R00894, EC 6.3.2.2). Catalysed by glutamate---cysteine ligase: AKJ09_08289.
2) gamma-L-Glutamyl-L-cysteine => Glutathione. ATP + gamma-L-Glutamyl-L-cysteine + Glycine <=> ADP + Orthophosphate + Glutathione (R00497, EC 6.3.2.3). Catalysed by glutathione synthase: AKJ09_03508.

[Heme biosynthesis, plants and bacteria, glutamate => heme (module M00121, partly present)]
1) L-Glutamate => L-Glutamyl-tRNA(Glu). tRNA(Glu) + L-Glutamate + ATP <=> L-Glutamyl-tRNA(Glu) + Diphosphate + AMP (R05578, EC 6.1.1.17). Catalysed by glutamyl-tRNA synthetase: AKJ09_02763, AKJ09_02816.
2) L-Glutamyl-tRNA(Glu) => (S)-4-Amino-5-oxopentanoate. L-Glutamyl-tRNA(Glu) + NADPH + H+ <=> (S)-4-Amino-5-oxopentanoate + tRNA(Glu) + NADP+ (R04109, EC 1.2.1.70). Catalysed by glutamyl-tRNA reductase: AKJ09_05185.
3) (S)-4-Amino-5-oxopentanoate => 5-Aminolevulinate. 5-Aminolevulinate <=> (S)-4-Amino-5-oxopentanoate (R02272, EC 5.4.3.8). Catalysed by glutamate-1-semialdehyde 2,1-aminomutase: AKJ09_05927.
4) 5-Aminolevulinate => Porphobilinogen. 2 5-Aminolevulinate <=> Porphobilinogen + 2 H2O (R00036, EC 4.2.1.24). Catalysed by porphobilinogen synthase: AKJ09_06695.
5) Porphobilinogen => Hydroxymethylbilane. 4 Porphobilinogen + H2O <=> Hydroxymethylbilane + 4 Ammonia (R00084, EC 2.5.1.61). Catalysed by hydroxymethylbilane synthase: AKJ09_05186.
6) Hydroxymethylbilane => Uroporphyrinogen III. Hydroxymethylbilane <=> Uroporphyrinogen III + H2O (R03165, EC 4.2.1.75). Catalysed by uroporphyrinogen III methyltransferase / synthase: AKJ09_06698.
7) Uroporphyrinogen III => Coproporphyrinogen III. Uroporphyrinogen III <=> Coproporphyrinogen III + 4 CO2 (R03197, EC 4.1.1.37). Catalysed by uroporphyrinogen decarboxylase: AKJ09_10212.
8) Coproporphyrinogen III => Protoporphyrinogen IX. Reaction R03220 or R06895.
9) Protoporphyrinogen IX => Protoporphyrin. Protoporphyrinogen IX + 3 Oxygen <=> Protoporphyrin + 3 Hydrogen peroxide (R03222, EC 1.3.3.4). Catalysed by protoporphyrinogen/coproporphyrinogen III oxidase: AKJ09_10210. Alternatively: Protoporphyrinogen IX + 3 Quinone <=> Protoporphyrin + 3 Hydroquinone (R09489, EC 1.3.5.3). Catalysed by menaquinone-dependent protoporphyrinogen oxidase: AKJ09_02137.
10) Protoporphyrin => Heme. Protoporphyrin + Fe2+ <=> Heme + 2 H+ (R00310, EC 4.98.1.1). Catalysed by protoporphyrin/coproporphyrin ferrochelatase: AKJ09_10211.

[Riboflavin biosynthesis, plants and bacteria, GTP => riboflavin/FMN/FAD (module M00125, partly present)]
1) GTP => 2,5-Diamino-6-(5-phospho-D-ribosylamino)pyrimidin-4(3H)-one. GTP + 4 H2O <=> Formate + 2,5-Diamino-6-(5-phospho-D-ribosylamino)pyrimidin-4(3H)-one + 2 Orthophosphate (R00425, EC 3.5.4.25). Catalysed by GTP cyclohydrolase II: AKJ09_04743; 3,4-dihydroxy 2-butanone 4-phosphate synthase / GTP cyclohydrolase II: AKJ09_06690.
2) 2,5-Diamino-6-(5-phospho-D-ribosylamino)pyrimidin-4(3H)-one => 5-Amino-6-(5'-phosphoribosylamino)uracil. 2,5-Diamino-6-(5-phospho-D-ribosylamino)pyrimidin-4(3H)-one + H2O <=> 5-Amino-6-(5'-phosphoribosylamino)uracil + Ammonia (R03459, EC 3.5.4.26). Catalysed by diaminohydroxyphosphoribosylaminopyrimidine deaminase / 5-amino-6-(5-phosphoribosylamino)uracil reductase: AKJ09_10319.
3) 5-Amino-6-(5'-phosphoribosylamino)uracil => 5-Amino-6-(5'-phospho-D-ribitylamino)uracil. 5-Amino-6-(5'-phospho-D-ribitylamino)uracil + NADP+ <=> 5-Amino-6-(5'-phosphoribosylamino)uracil + NADPH + H+ (R03458, EC 1.1.1.193). Catalysed by diaminohydroxyphosphoribosylaminopyrimidine deaminase / 5-amino-6-(5-phosphoribosylamino)uracil reductase: AKJ09_10319.
4) 5-Amino-6-(5'-phospho-D-ribitylamino)uracil => 5-Amino-6-(1-D-ribitylamino)uracil. Reaction R07280.
5) New starting compound: D-Ribulose 5-phosphate => L-3,4-Dihydroxybutan-2-one 4-phosphate. D-Ribulose 5-phosphate <=> L-3,4-Dihydroxybutan-2-one 4-phosphate + Formate (R07281, EC 4.1.99.12). Catalysed by 3,4-dihydroxy 2-butanone 4-phosphate synthase / GTP cyclohydrolase II: AKJ09_06690.
6) 5-Amino-6-(1-D-ribitylamino)uracil + L-3,4-Dihydroxybutan-2-one 4-phosphate => 6,7-Dimethyl-8-(D-ribityl)lumazine. 5-Amino-6-(1-D-ribitylamino)uracil + L-3,4-Dihydroxybutan-2-one 4-phosphate <=> 6,7-Dimethyl-8-(D-ribityl)lumazine + 2 H2O + Orthophosphate (R04457, EC 2.5.1.78). Catalysed by 6,7-dimethyl-8-ribityllumazine synthase: AKJ09_06689.
7) 6,7-Dimethyl-8-(D-ribityl)lumazine => Riboflavin. 2 6,7-Dimethyl-8-(D-ribityl)lumazine <=> Riboflavin + 5-Amino-6-(1-D-ribitylamino)uracil (R00066, EC 2.5.1.9). Catalysed by riboflavin synthase: AKJ09_06691.
8) Riboflavin => FMN. ATP + Riboflavin <=> ADP + FMN (R00549, EC 2.7.1.26). Catalysed by riboflavin kinase / FMN adenylyltransferase: AKJ09_04749.
9) FMN => FAD. ATP + FMN <=> Diphosphate + FAD (R00161, EC 2.7.7.2). Catalysed by riboflavin kinase / FMN adenylyltransferase: AKJ09_04749.

[Pimeloyl-ACP biosynthesis, BioC-BioH pathway, malonyl-ACP => pimeloyl-ACP (module M00572, partly present)]
1) Malonyl-[acyl-carrier protein] => Malonyl-[acp] methyl ester. Reaction R09543.
2) Malonyl-[acp] methyl ester => 3-Ketoglutaryl-[acp] methyl ester. Malonyl-[acp] methyl ester + Malonyl-[acyl-carrier protein] <=> 3-Ketoglutaryl-[acp] methyl ester + CO2 + Acyl-carrier protein (R10115, EC 2.3.1.179, 2.3.1.41). Catalysed by 3-oxoacyl-[acyl-carrier-protein] synthase I: AKJ09_02470; 3-oxoacyl-[acyl-carrier-protein] synthase II: AKJ09_08434, AKJ09_08436, AKJ09_08893, AKJ09_10316, AKJ09_10666.
3) 3-Ketoglutaryl-[acp] methyl ester => 3-Hydroxyglutaryl-[acp] methyl ester. 3-Ketoglutaryl-[acp] methyl ester + NADPH + H+ <=> 3-Hydroxyglutaryl-[acp] methyl ester + NADP+ (R10116, EC 1.1.1.100). Catalysed by 3-oxoacyl-[acyl-carrier protein] reductase: AKJ09_01219, AKJ09_01359, AKJ09_01443, AKJ09_01841, AKJ09_01932, AKJ09_02185, AKJ09_04258, AKJ09_04925, AKJ09_07818, AKJ09_08645, AKJ09_09395, AKJ09_10314.
4) 3-Hydroxyglutaryl-[acp] methyl ester => Enoylglutaryl-[acp] methyl ester. 3-Hydroxyglutaryl-[acp] methyl ester <=> Enoylglutaryl-[acp] methyl ester + H2O (R10117, EC 4.2.1.59). Catalysed by 3-hydroxyacyl-[acyl-carrier-protein] dehydratase: AKJ09_02469, AKJ09_10893.
5) Enoylglutaryl-[acp] methyl ester => Glutaryl-[acp] methyl ester. Enoylglutaryl-[acp] methyl ester + NADPH + H+ <=> Glutaryl-[acp] methyl ester + NADP+ (R10118, EC 1.3.1.10). Catalysed by enoyl-[acyl-carrier protein] reductase I: AKJ09_05596.
6) Glutaryl-[acp] methyl ester => 3-Ketopimeloyl-[acp] methyl ester. Glutaryl-[acp] methyl ester + Malonyl-[acyl-carrier protein] <=> 3-Ketopimeloyl-[acp] methyl ester + CO2 + Acyl-carrier protein (R10119, EC 2.3.1.179, 2.3.1.41). Catalysed by 3-oxoacyl-[acyl-carrier-protein] synthase I: AKJ09_02470; 3-oxoacyl-[acyl-carrier-protein] synthase II: AKJ09_08434, AKJ09_08436, AKJ09_08893, AKJ09_10316, AKJ09_10666.
7) 3-Ketopimeloyl-[acp] methyl ester => 3-Hydroxypimeloyl-[acp] methyl ester. 3-Ketopimeloyl-[acp] methyl ester + NADPH + H+ <=> 3-Hydroxypimeloyl-[acp] methyl ester + NADP+ (R10120, EC 1.1.1.100). Catalysed by 3-oxoacyl-[acyl-carrier protein] reductase: AKJ09_01219, AKJ09_01359, AKJ09_01443, AKJ09_01841, AKJ09_01932, AKJ09_02185, AKJ09_04258, AKJ09_04925, AKJ09_07818, AKJ09_08645, AKJ09_09395, AKJ09_10314.
8) 3-Hydroxypimeloyl-[acp] methyl ester => Enoylpimeloyl-[acp] methyl ester. 3-Hydroxypimeloyl-[acp] methyl ester <=> Enoylpimeloyl-[acp] methyl ester + H2O (R10121, EC 4.2.1.59). Catalysed by 3-hydroxyacyl-[acyl-carrier-protein] dehydratase: AKJ09_02469, AKJ09_10893.
9) Enoylpimeloyl-[acp] methyl ester => Pimeloyl-[acyl-carrier protein] methyl ester. Enoylpimeloyl-[acp] methyl ester + NADPH + H+ <=> Pimeloyl-[acyl-carrier protein] methyl ester + NADP+ (R10122, EC 1.3.1.10). Catalysed by enoyl-[acyl-carrier protein] reductase I: AKJ09_05596.
10) Pimeloyl-[acyl-carrier protein] methyl ester => Pimeloyl-[acyl-carrier protein]. Reaction R09725.

[Heme biosynthesis, bacteria, glutamyl-tRNA => coproporphyrin III => heme (module M00926, partly present)]
1) L-Glutamyl-tRNA(Glu) => (S)-4-Amino-5-oxopentanoate. Reaction R04109 (AKJ09_05185), as in step 2 of module M00121.
2) (S)-4-Amino-5-oxopentanoate => 5-Aminolevulinate. Reaction R02272 (AKJ09_05927), as in step 3 of module M00121.
3) 5-Aminolevulinate => Porphobilinogen. Reaction R00036 (AKJ09_06695), as in step 4 of module M00121.
4) Porphobilinogen => Hydroxymethylbilane. Reaction R00084 (AKJ09_05186), as in step 5 of module M00121.
5) Hydroxymethylbilane => Uroporphyrinogen III. Reaction R03165 (AKJ09_06698), as in step 6 of module M00121.
6) Uroporphyrinogen III => Coproporphyrinogen III. Reaction R03197 (AKJ09_10212), as in step 7 of module M00121.
7) Coproporphyrinogen III => Coproporphyrin III. Coproporphyrinogen III + 3 Oxygen <=> Coproporphyrin III + 3 Hydrogen peroxide (R04178, EC 1.3.3.15). Catalysed by protoporphyrinogen/coproporphyrinogen III oxidase: AKJ09_10210.
8) Coproporphyrin III => Fe-coproporphyrin III. Fe-coproporphyrin III + 2 H+ <=> Coproporphyrin III + Fe2+ (R11329, EC 4.99.1.9). Catalysed by protoporphyrin/coproporphyrin ferrochelatase: AKJ09_10211.
9) Fe-coproporphyrin III => Heme. Reaction R11522.

[Riboflavin biosynthesis, fungi, GTP => riboflavin/FMN/FAD (module M00911, partly present)]
1) GTP => 2,5-Diamino-6-(5-phospho-D-ribosylamino)pyrimidin-4(3H)-one. Reaction R00425 (AKJ09_04743, AKJ09_06690), as in step 1 of module M00125.
2) 2,5-Diamino-6-(5-phospho-D-ribosylamino)pyrimidin-4(3H)-one => 2,5-Diamino-6-(5-phospho-D-ribitylamino)pyrimidin-4(3H)-one. 2,5-Diamino-6-(5-phospho-D-ribosylamino)pyrimidin-4(3H)-one + NADH + H+ <=> 2,5-Diamino-6-(5-phospho-D-ribitylamino)pyrimidin-4(3H)-one + NAD+ (R09375, EC 1.1.1.302). Catalysed by 2,5-diamino-6-(ribosylamino)-4(3H)-pyrimidinone 5'-phosphate reductase: AKJ09_11143. Alternatively: 2,5-Diamino-6-(5-phospho-D-ribosylamino)pyrimidin-4(3H)-one + NADPH + H+ <=> 2,5-Diamino-6-(5-phospho-D-ribitylamino)pyrimidin-4(3H)-one + NADP+ (R09376, EC 1.1.1.302). Catalysed by 2,5-diamino-6-(ribosylamino)-4(3H)-pyrimidinone 5'-phosphate reductase: AKJ09_11143.
